Lactobacillus plantarum strain RI-509 (Tjmoutinho/Lactobacillus), a genome-scale metabolic model of Lactiplantibacillus plantarum: subsystems with one or two reactions
The model file names no subsystems; reactions are grouped by the subsystem or pathway that their identifiers have in BiGG, VMH, KEGG or MetaCyc, so a group may be only a fragment of its pathway.

Limonene and pinene degradation
1. trans-2-Methyl-5-isopropylhexa-2,5-dienal dehydrogenase (rxn04271_c), EC 1.2.1.-
   H2O + NAD + trans-2-Methyl-5-isopropylhexa-2,5-dienal <=> NADH + 2 H+ + trans-2-Methyl-5-isopropylhexa-2,5-dienoic acid  (cytosol)
   Genes: 1590_._380_._peg_._2083
2. cis-2-Methyl-5-isopropylhexa-2,5-dienal dehydrogenase (rxn04270_c), EC 1.2.1.-
   H2O + NAD + cis-2-Methyl-5-isopropylhexa-2,5-dienal <=> NADH + 2 H+ + cis-2-Methyl-5-isopropylhexa-2,5-dienoic acid  (cytosol)
   Genes: 1590_._380_._peg_._2083

S-adenosyl-L-methionine cycle I
1. S-ribosylhomocysteine lyase (rxn05958_c), EC 4.4.1.21
   S-Ribosylhomocysteine => Homocysteine + 4-5-dihydroxy-2-3-pentanedione  (cytosol)
   Genes: 1590_._380_._peg_._3317

superpathway of purines degradation in plants
1. Guanosine aminohydrolase (rxn01547_c), EC 3.5.4.15
   H2O + H+ + Guanosine <=> NH3 + Xanthosine  (cytosol)
   Genes: 1590_._380_._peg_._2096

homospermidine biosynthesis
1. Spermidine:putrescine 4-aminobutyltransferase (propane-1,3-diamine-forming) (rxn01405_c), EC 2.5.1.44, 2.5.1.45
   Putrescine + Spermidine <=> 1,3-Propanediamine + Homospermidine  (cytosol)
   Genes: 1590_._380_._peg_._1422

(aminomethyl)phosphonate degradation
1. diphosphate phosphohydrolase (rxn00001_c), EC 3.6.1.1
   H2O + PPi => 2 Phosphate + H+  (cytosol)
   Genes: 1590_._380_._peg_._529

Tropane, piperidine and pyridine alkaloid biosynthesis
1. Putrescine:putrescine 4-aminobutyltransferase (ammonia-forming) (rxn00015_c), EC 2.5.1.44
   2 Putrescine <=> NH3 + Homospermidine  (cytosol)
   Genes: 1590_._380_._peg_._1422

Ascorbate and aldarate metabolism
1. galactarate hydro-lyase (5-dehydro-4-deoxy-D-glucarate-forming) (rxn03887_c), EC 4.2.1.42
   D-Mucic acid => H2O + 5-Dehydro-4-deoxy-D-glucarate  (cytosol)
   Genes: 1590_._380_._peg_._779
2. rxn07493 (rxn07493_c), EC 2.7.7.-, 2.7.7.69
   Phosphate + H+ + GDP-L-galactose <=> GDP + L-Galactose 1-phosphate  (cytosol)
   Genes: 1590_._380_._peg_._559

2-deoxy-D-glucose 6-phosphate degradation
1. 2-deoxy-D-gluconate 3-dehydrogenase (rxn02842_c), EC 1.1.1.125
   NAD + 2-Deoxy-D-gluconate <=> NADH + H+ + 3-Dehydro-2-deoxy-D-gluconate  (cytosol)
   Genes: 1590_._380_._peg_._796

Inositol phosphate metabolism
1. 1D-myo-Inositol 1-phosphate phosphohydrolase (rxn00881_c), EC 3.1.3.25
   H2O + Inositol 1-phosphate => Phosphate + L-Inositol  (cytosol)
   Genes: 1590_._380_._peg_._964
2. 1D-myo-Inositol 4-phosphate phosphohydrolase (rxn00882_c), EC 3.1.3.25
   H2O + Inositol 4-phosphate => Phosphate + L-Inositol  (cytosol)
   Genes: 1590_._380_._peg_._964

pyruvate fermentation to opines
1. N-(D-1-carboxyethyl)-beta-alanine:NAD+ oxidoreductase (beta-alanine-forming) (rxn00655_c), EC 1.5.1.26
   H2O + NAD + beta-Alanopine <=> NADH + Pyruvate + H+ + beta-Alanine  (cytosol)
   Genes: 1590_._380_._peg_._555

L-proline biosynthesis II (from arginine)
1. L-Citrulline N5-carbamoyldihydrolase (rxn00465_c), EC 3.5.1.20
   H2O + 2 H+ + Citrulline <=> CO2 + NH3 + Ornithine  (cytosol)
   Genes: 1590_._380_._peg_._2082 or 1590_._380_._peg_._2179 or 1590_._380_._peg_._2833 or 1590_._380_._peg_._2976

poly(ribitol phosphate) wall teichoic acid biosynthesis I (B. subtilis)
1. UDP-N-acetyl-D-mannosamine:N-acetyl-beta-D-glucosaminyldiphosphoundecaprenol beta-1,4-N-acetylmannosaminyltransferase (rxn03852_c), EC 2.4.1.187
   UDP-N-acetyl-D-mannosamine + Undecaprenyl diphospho N-acetyl-glucosamine <=> UDP + N-Acetyl-beta-D-mannosaminyl-1,4-N-acetyl-D- glucosaminyldiphosphoundecaprenol  (cytosol)
   Genes: 1590_._380_._peg_._1741

fructan biosynthesis
1. sucrose:sucrose 1'-beta-D-fructosyltransferase (rxn00012_c), EC 2.4.1.99
   2 Sucrose <=> D-Glucose + 1F-beta-D-Fructosylsucrose  (cytosol)
   Genes: 1590_._380_._peg_._1283 or 1590_._380_._peg_._1742

glycerol degradation I
1. glycerol transport in/out via diffusion reversible (rxn05581_c)
   Glycerol [cytosol] <=> Glycerol [extracellular]
   Genes: 1590_._380_._peg_._164 or 1590_._380_._peg_._2226 or 1590_._380_._peg_._2412 or 1590_._380_._peg_._821 or 1590_._380_._peg_._874

citrate lyase activation
1. ATP:3'-dephospho-CoA 5-triphosphoribosyltransferase (rxn09320_c), EC 2.4.2.52, 2.7.8.25
   ATP + Dephospho-CoA <=> Adenine + 2'-(5''-triphosphoribosyl)-3'-dephospho-CoA  (cytosol)
   Genes: 1590_._380_._peg_._1956

Clavulanic acid biosynthesis
1. rxn03762 (rxn03762_c), EC 2.5.1.66
   L-Arginine + Glyceraldehyde3-phosphate <=> Phosphate + H+ + L-N2-(2-Carboxyethyl)arginine  (cytosol)
   Genes: 1590_._380_._peg_._1944 or 1590_._380_._peg_._259

Synthesis and degradation of ketone bodies
1. acetyl-CoA:acetoacetyl-CoA C-acetyltransferase (thioester-hydrolysing, carboxymethyl-forming) (rxn01454_c), EC 2.3.3.10, 4.1.3.5
   H2O + Acetyl-CoA + Acetoacetyl-CoA => CoA + H+ + HMG-CoA  (cytosol)
   Genes: 1590_._380_._peg_._3052

Arachidonic acid metabolism
1. Glutathione: 15-HPETE oxidoreductase (rxn04841_c), EC 1.11.1.9
   2 GSH + 15(S)-HPETE <=> H2O + Oxidized glutathione + 15(S)-HETE  (cytosol)
   Genes: 1590_._380_._peg_._1670
2. Glutathione: 5-HPETE oxidoreductase (rxn04840_c), EC 1.11.1.9
   2 GSH + 5(S)-HPETE <=> H2O + Oxidized glutathione + 5-HETE  (cytosol)
   Genes: 1590_._380_._peg_._1670

Ether lipid metabolism
1. rxn07261 (rxn07261_c), EC 2.7.8.1
   CMP + 2 H+ + Plasmenylethanolamine <=> CDPethanolamine + 1-Alkenyl-2-acylglycerol  (cytosol)
   Genes: 1590_._380_._peg_._1010
2. CDPethanolamine:1-alkyl-2-acylglycerol ethanolaminephosphotransferase (rxn07100_c), EC 2.7.8.1
   CDPethanolamine + 1-Alkyl-2-acylglycerol <=> CMP + 2 H+ + 1-Alkyl-2-acylglycerophosphoethanolamine  (cytosol)
   Genes: 1590_._380_._peg_._1010

Lipoic acid metabolism
1. ATP:lipoate adenylyltransferase (rxn07584_c), EC 2.7.7.63
   ATP + Lipoate <=> PPi + Lipoyl-AMP  (cytosol)
   Genes: 1590_._380_._peg_._1341 or 1590_._380_._peg_._1415

succinoglycan biosynthesis
1. UDP galactose:undecaprenyl-phosphate galactose phosphotransferase (rxn01119_c), EC 2.7.8.6
   UDP-galactose + Undecaprenylphosphate <=> UMP + alpha-D-Galactosyl-diphosphoundecaprenol  (cytosol)
   Genes: 1590_._380_._peg_._2410 or 1590_._380_._peg_._2411 or 1590_._380_._peg_._777 or 1590_._380_._peg_._927

Polycyclic aromatic hydrocarbon degradation
1. rxn03921 (rxn03921_c), EC 1.2.1.-
   H2O + NAD + 1-Hydroxy-2-naphthaldehyde <=> NADH + 2 H+ + 1-Hydroxy-2-naphthoate  (cytosol)
   Genes: 1590_._380_._peg_._2083
2. 2-formylbenzoate:NAD+ oxidoreductase (rxn03915_c), EC 1.2.1.78
   H2O + NAD + o-Formylbenzoic acid <=> NADH + 2 H+ + Phthalate  (cytosol)
   Genes: 1590_._380_._peg_._2083

Chloroalkane and chloroalkene degradation
1. trans-3-Chloro-2-propene-1-ol:NAD+ oxidoreductase (rxn14054_c), EC 1.1.1.1
   NAD + trans-3-Chloro-2-propene-1-ol <=> NADH + H+ + 3-Chloroallyl aldehyde  (cytosol)
   Genes: 1590_._380_._peg_._1096 or 1590_._380_._peg_._1547 or 1590_._380_._peg_._1627 or 1590_._380_._peg_._2894 or 1590_._380_._peg_._654
2. cis-3-Chloro-2-propene-1-ol:NAD+ oxidoreductase (rxn14089_c), EC 1.1.1.1
   NAD + cis-3-Chloro-2-propene-1-ol <=> NADH + H+ + cis-3-Chloroallyl aldehyde  (cytosol)
   Genes: 1590_._380_._peg_._1096 or 1590_._380_._peg_._1547 or 1590_._380_._peg_._1627 or 1590_._380_._peg_._2894 or 1590_._380_._peg_._654

Flavone and flavonol biosynthesis
1. S-Adenosyl-L-methionine:5,7,4'-trihydroxyflavone 4'-O-methyltransferase (rxn02548_c), EC 2.1.1.75
   S-Adenosyl-L-methionine + Apigenin <=> S-Adenosyl-homocysteine + H+ + Acacetin  (cytosol)
   Genes: 1590_._380_._peg_._2466 or 1590_._380_._peg_._409

Butanoate metabolism
1. (R)-Acetoin racemase (rxn02115_c), EC 5.1.2.4
   ACTN <=> (S)-Acetoin  (cytosol)
   Genes: 1590_._380_._peg_._1592 or 1590_._380_._peg_._2837

rubber biosynthesis
1. Farnesyl diphosphate:Isopentenyl diphosphate farnesyl cistransferase (rxn03843_c), EC 2.5.1.-
   Isopentenyldiphosphate + Farnesyldiphosphate => PPi + H+ + trans,trans,cis-Geranylgeranyl diphosphate  (cytosol)
   Genes: 1590_._380_._peg_._3066

Nitrogen metabolism
1. nitrite:NADP+ oxidoreductase (rxn00572_c), EC 1.7.1.2, 1.7.1.3
   H2O + NADP + Nitrite <=> NADPH + H+ + Nitrate  (cytosol)
   Genes: 1590_._380_._peg_._129

sophoraflavanone G biosynthesis
1. dimethylallyl-diphosphate:leachianone-G 2''-dimethylallyltransferase (rxn14090_c), EC 2.5.1.71
   DMAPP + Leachianone G <=> PPi + H+ + Sophoraflavanone G  (cytosol)
   Genes: 1590_._380_._peg_._2566

galactitol degradation
1. galactitol-1-phosphate:NAD+ oxidoreductase (rxn03489_c), EC 1.1.1.251
   NAD + Galactitol 1-phosphate <=> NADH + L-Tagatose 6-phosphate  (cytosol)
   Genes: 1590_._380_._peg_._2843

glycerol degradation V
1. Phosphoenolpyruvate:glycerone phosphotransferase (rxn00745_c), EC 2.7.1.121
   Phosphoenolpyruvate + Glycerone <=> Pyruvate + Glycerone-phosphate  (cytosol)
   Genes: 1590_._380_._peg_._873 or 1590_._380_._peg_._873 or 1590_._380_._peg_._872 or (1590_._380_._peg_._870 or 1590_._380_._peg_._871)

Fatty Acid Degradation
1. primary_alcohol:NAD+ oxidoreductase (rxn05871_c), EC 1.1.1.1, 1.1.1.71
   NAD + 1-Alcohol <=> NADH + H+ + RCHO  (cytosol)
   Genes: 1590_._380_._peg_._1096 or 1590_._380_._peg_._1547 or 1590_._380_._peg_._1627 or 1590_._380_._peg_._2894 or 1590_._380_._peg_._654
2. Acetyl-CoA:acetyl-CoA C-acetyltransferase (rxn00178_c), EC 2.3.1.9
   2 Acetyl-CoA => CoA + Acetoacetyl-CoA  (cytosol)

heterolactic fermentation
1. rxn11040 (rxn11040_c), EC 1.1.1.343, 1.1.1.44
   NAD + 6-Phospho-D-gluconate <=> NADH + CO2 + D-Ribulose5-phosphate  (cytosol)
   Genes: 1590_._380_._peg_._2392 or 1590_._380_._peg_._2598

ATP biosynthesis
1. F(1)-ATPase (rxn10042_c), EC 3.6.3.14, 7.1.2.2
   ADP [cytosol] + Phosphate [cytosol] + 4 H+ [extracellular] <=> H2O [cytosol] + ATP [cytosol] + 3 H+ [cytosol]
   Genes: 1590_._380_._peg_._1945 and 1590_._380_._peg_._1946 and 1590_._380_._peg_._1947 and 1590_._380_._peg_._1948

D-Alanine metabolism
1. alanine racemase (rxn00283_c), EC 5.1.1.1
   L-Alanine <=> D-Alanine  (cytosol)
   Genes: 1590_._380_._peg_._270 or 1590_._380_._peg_._2613
2. D-AlanineD-Alanine ligase (ADP-forming) (rxn00851_c), EC 6.3.2.4
   ATP + 2 D-Alanine => ADP + Phosphate + H+ + Ala-Ala  (cytosol)

Citrate cycle (TCA cycle)
1. (S)-malate hydro-lyase (fumarate-forming) (rxn00799_c), EC 4.2.1.2
   L-Malate <=> H2O + Fumarate  (cytosol)
   Genes: 1590_._380_._peg_._2127

Lipopolysaccharide biosynthesis
1. CTP:3-deoxy-D-manno-octulosonate cytidylyltransferase (rxn02405_c), EC 2.7.7.38
   CTP + KDO => PPi + H+ + CMP-KDO  (cytosol)
   Genes: 1590_._380_._peg_._3067

superpathway of methylglyoxal degradation
1. D-lactate dehydrogenase (rxn08783_c), EC 1.1.-.-, 1.1.2.4, 1.1.5.-
   D-Lactate + Ubiquinone-8 => Pyruvate + Ubiquinol-8  (cytosol)
   Genes: 1590_._380_._peg_._3060 or 1590_._380_._peg_._3229

aerobic respiration I (cytochrome c)
1. dihydronicotinamide adenine dinucleotide-coenzyme Q reductase (rxn08975_c), EC 1.6.5.2, 1.6.5.3, 1.6.5.9
   NADH + H+ + Ubiquinone-8 => NAD + Ubiquinol-8  (cytosol)
   Genes: 1590_._380_._peg_._1530

dibenzothiophene desulfurization
1. 2'-hydroxybiphenyl-2-sulfinate sulfohydrolase (rxn05060_c), EC 3.13.1.3
   H2O + 2'-Hydroxybiphenyl-2-sulfinate <=> Sulfite + 2-Biphenylol  (cytosol)
   Genes: 1590_._380_._peg_._877 or 1590_._380_._peg_._892 or 1590_._380_._peg_._895

lactose degradation II
1. 3-Ketolactose galactohydrolase (rxn03273_c), EC 3.2.1.23
   H2O + 3-Ketolactose <=> beta-D-Glucose + 3-Keto-beta-D-galactose  (cytosol)
   Genes: 1590_._380_._peg_._2369

Carotenoid biosynthesis
1. violaxanthin-neoxanthin isomerase (epoxide-opening) (rxn04757_c), EC 5.3.99.9
   Violaxanthin <=> Neoxanthin  (cytosol)
   Genes: 1590_._380_._peg_._1770 or 1590_._380_._peg_._2462
2. violaxanthin-neoxanthin isomerase (epoxide-opening) (rxn04760_c), EC 5.3.99.9
   9'-cis-Neoxanthin <=> 9-cis-Violaxanthin  (cytosol)
   Genes: 1590_._380_._peg_._1770 or 1590_._380_._peg_._2462

Cyanoamino acid metabolism
1. (Z)-phenylacetaldehyde-oxime hydro-lyase (rxn07454_c), EC 4.99.1.7
   (Z)-Phenylacetaldehyde oxime <=> H2O + Benzyl cyanide  (cytosol)
   Genes: 1590_._380_._peg_._270

ophiobolin F biosynthesis
1. geranylgeranyl-diphosphate:isopentenyl-diphosphate transtransferase (rxn05287_c), EC 2.5.1.81
   Isopentenyldiphosphate + Geranylgeranyl diphosphate => PPi + H+ + pendp  (cytosol)
   Genes: (1590_._380_._peg_._2010 or 1590_._380_._peg_._2742) or 1590_._380_._peg_._2009

Metabolism of xenobiotics by cytochrome P450
1. Trichloroethanol:NAD+ oxidoreductase (rxn04908_c), EC 1.1.1.1
   NADH + H+ + Chloral hydrate <=> H2O + NAD + Trichloroethanol  (cytosol)
   Genes: 1590_._380_._peg_._1096 or 1590_._380_._peg_._1547 or 1590_._380_._peg_._1627 or 1590_._380_._peg_._2894 or 1590_._380_._peg_._654

Glycosphingolipid biosynthesis - ganglio series
1. CMP-N-acetylneuraminate:alpha-N-acetylneuraminyl-2,3-beta-D-galactoside alpha-2,8-N-acetylneuraminyltransferase (rxn06735_c), EC 2.4.99.8
   CMP-N-acetylneuraminate + GM3 <=> CMP + H+ + GD3  (cytosol)
   Genes: 1590_._380_._peg_._1574
2. D-Galactosyl-N-acetyl-D-galactosaminyl-(N-acetylneuraminyl)-D- galactosyl-D-glucosylceramide galactohydrolase (rxn11612_c), EC 3.2.1.23
   H2O + GM1 <=> Galactose + GM2  (cytosol)
   Genes: 1590_._380_._peg_._2369

Benzoate degradation
1. 4-Carboxymuconolactone carboxy-lyase (rxn02483_c), EC 4.1.1.44
   H+ + 4-Carboxymuconolactone => CO2 + 3-oxoadipate-enol-lactone  (cytosol)
   Genes: 1590_._380_._peg_._2245
2. 4-hydroxybenzoate,NADPH:oxygen oxidoreductase (1-hydroxylating, decarboxylating) (rxn00963_c), EC 1.14.13.64
   H2O + NADP + CO2 + Quinol => NADPH + O2 + 2 H+ + 4-Hydroxybenzoate  (cytosol)

L-methionine salvage from L-homocysteine
1. S-methylmethionine homocysteine transmethylase (rxn08703_c), EC 2.1.1.10
   Homocysteine + S-Methyl-L-methionine <=> 2 L-Methionine + H+  (cytosol)
   Genes: 1590_._380_._peg_._1720

Zeatin biosynthesis
1. 2-Isopentenyl-diphosphate:ATP delta2-isopentenyltransferase (rxn07841_c), EC 2.5.1.-, 2.5.1.112
   ATP + DMAPP <=> PPi + H+ + Isopentenyl-ATP  (cytosol)
   Genes: 1590_._380_._peg_._1318
2. 2-Isopentenyl-diphosphate:ADP delta2-isopentenyltransferase (rxn07842_c), EC 2.5.1.-, 2.5.1.112
   ADP + DMAPP <=> PPi + H+ + Isopentenyl-ADP  (cytosol)
   Genes: 1590_._380_._peg_._1318

L-lysine biosynthesis V
1. rxn04658 (rxn04658_c), EC 1.2.1.-
   NADPH + H+ + N2-Acetyl-L-aminoadipyl-delta-phosphate => NADP + Phosphate + N2-Acetyl-L-aminoadipate semialdehyde  (cytosol)
   Genes: 1590_._380_._peg_._2083

Sesquiterpenoid and triterpenoid biosynthesis
1. (2E,6E)-farnesyl-diphosphate lyase [(3E,6E)-alpha-farnesene-forming] (rxn14294_c), EC 4.2.3.46
   Farnesyldiphosphate <=> PPi + H+ + alpha-Farnesene  (cytosol)
   Genes: 1590_._380_._peg_._3080

Drug metabolism - other enzymes
1. 5-fluorouridine monophosphate:diphosphate phospho-alpha-D-ribosyl-transferase (rxn11759_c), EC 2.4.2.10
   PRPP + 5-FU <=> PPi + 5-Fluorouridine monophosphate  (cytosol)
   Genes: 1590_._380_._peg_._1350
2. 5'-deoxy-5-fluorocytidine aminohydrolase (rxn11749_c), EC 3.5.4.5
   H2O + H+ + 5'-Deoxy-5-fluorocytidine <=> NH3 + Doxifluridine  (cytosol)
   Genes: 1590_._380_._peg_._1571

Styrene degradation
1. AMID5 (rxn03839_c), EC 3.5.1.4
   H2O + Acrylamide => NH3 + Acrylate  (cytosol)
   Genes: 1590_._380_._peg_._205

C5-Branched dibasic acid metabolism
1. methyloxaloacetate carboxy-lyase (2-oxobutanoate-forming) (rxn00736_c), EC 4.1.1.3
   CO2 + 2-Oxobutyrate <=> H+ + Methyloxaloacetate  (cytosol)
   Genes: 1590_._380_._peg_._443

Tyrosine metabolism
1. 4-Hydroxyphenylpyruvate:oxygen oxidoreductase (decarboxylating) (rxn00033_c), EC 1.2.3.13
   O2 + 2 p-hydroxyphenylpyruvate <=> 2 CO2 + 2 4-Hydroxyphenylacetate  (cytosol)
   Genes: 1590_._380_._peg_._1426 or 1590_._380_._peg_._1427 or 1590_._380_._peg_._2871 or 1590_._380_._peg_._2873 or 1590_._380_._peg_._3247 or 1590_._380_._peg_._3249
2. 3,4-Dihydroxyphenylethyleneglycol:NAD+ oxidoreductase (rxn03333_c), EC 1.1.1.1
   NAD + 3,4-Dihydroxyphenylethyleneglycol <=> NADH + H+ + 3,4-Dihydroxymandelaldehyde  (cytosol)
   Genes: 1590_._380_._peg_._1096 or 1590_._380_._peg_._1547 or 1590_._380_._peg_._1627 or 1590_._380_._peg_._2894 or 1590_._380_._peg_._654

sedoheptulose bisphosphate bypass
1. ATP:Sedoheptulose 7-phosphate 1-phosphotransferase (rxn01343_c), EC 2.7.1.11
   ATP + Sedoheptulose7-phosphate <=> ADP + H+ + Sedoheptulose 1,7-bisphosphate  (cytosol)
   Genes: 1590_._380_._peg_._580 or (1590_._380_._peg_._2050 or 1590_._380_._peg_._748)

pentose phosphate pathway (oxidative branch) I
1. D-glucose-6-phosphate:NADP+ 1-oxidoreductase (rxn00604_c), EC 1.1.1.363, 1.1.1.49
   NADP + D-glucose-6-phosphate <=> NADPH + H+ + 6-phospho-D-glucono-1-5-lactone  (cytosol)
   Genes: 1590_._380_._peg_._1383

superpathway of pentose and pentitol degradation
1. D-Arabinonate hydro-lyase (rxn02172_c), EC 4.2.1.5
   D-Arabinonate <=> H2O + 2-Dehydro-3-deoxy-D-xylonate  (cytosol)
   Genes: 1590_._380_._peg_._849

L-leucine degradation I
1. 4-methyl-2-oxopentanoate:NAD+ oxidoreductase (CoA-mehtylpropanoylating) (rxn01207_c), EC 1.2.1.25
   NAD + CoA + 4MOP => NADH + CO2 + Isovaleryl-CoA  (cytosol)

L-isoleucine degradation I
1. (S)-3-methyl-2-oxopentanoate:NAD+ 2-oxidoreductase (CoA-methylbutanoylating) (rxn02269_c), EC 1.2.1.-, 1.2.1.25
   NAD + CoA + 3MOP => NADH + CO2 + 2-Methylbutyryl-CoA  (cytosol)

superpathway of ergosterol biosynthesis I
1. Squalene synthase (rxn04147_c), EC 2.5.1.21
   NADP + 2 PPi + H+ + Supraene => NADPH + 2 Farnesyldiphosphate  (cytosol)

enterobacterial common antigen biosynthesis
1. UDP-N-acetyl-D-glucosamine:undecaprenyl-phosphate N-acetyl-D-glucosamine phosphotransferase (rxn08040_c), EC 2.7.8.33
   UDP-N-acetylglucosamine + Undecaprenylphosphate => UMP + Undecaprenyl diphospho N-acetyl-glucosamine  (cytosol)